A KEGG organism pathway
Organism: Acetivibrio clariflavus (Prokaryotes > Bacteria > Clostridia > Acetivibrio)
Genes are placed on KEGG's reference pathway by orthology. The organism may not use every step.

## Reaction sequence 1
Step 1: Pyruvate => (S)-2-Acetolactate. (S)-2-Acetolactate + CO2 <=> 2 Pyruvate (R00226, EC 2.2.1.6). Catalysed by acetolactate synthase I/II/III large subunit: Clocl_0647, Clocl_4066, Clocl_4144; acetolactate synthase I/III small subunit: Clocl_4143.
Step 2: (S)-2-Acetolactate <=> 3-Hydroxy-3-methyl-2-oxobutanoic acid (R05071, EC 1.1.1.86). Catalysed by ketol-acid reductoisomerase: Clocl_4142.
Step 3: 3-Hydroxy-3-methyl-2-oxobutanoic acid => (R)-2,3-Dihydroxy-3-methylbutanoate. (R)-2,3-Dihydroxy-3-methylbutanoate + NADP+ <=> 3-Hydroxy-3-methyl-2-oxobutanoic acid + NADPH + H+ (R04440, EC 1.1.1.86). Catalysed by ketol-acid reductoisomerase: Clocl_4142.
Alternative to steps 2-3: (S)-2-Acetolactate => (R)-2,3-Dihydroxy-3-methylbutanoate. (R)-2,3-Dihydroxy-3-methylbutanoate + NADP+ <=> (S)-2-Acetolactate + NADPH + H+ (R04439, EC 1.1.1.86). Catalysed by ketol-acid reductoisomerase: Clocl_4142.
Step 4: (R)-2,3-Dihydroxy-3-methylbutanoate => 3-Methyl-2-oxobutanoic acid. (R)-2,3-Dihydroxy-3-methylbutanoate <=> 3-Methyl-2-oxobutanoic acid + H2O (R04441, EC 4.2.1.9). Catalysed by dihydroxy-acid dehydratase: Clocl_0646.
Step 5: 3-Methyl-2-oxobutanoic acid <=> L-Valine. L-Valine + 2-Oxoglutarate <=> 3-Methyl-2-oxobutanoic acid + L-Glutamate (R01214, EC 2.6.1.42). Catalysed by branched-chain amino acid aminotransferase: Clocl_1354.
Step 6: New starting compound: 2-Oxobutanoate => (S)-2-Aceto-2-hydroxybutanoate. Pyruvate + 2-Oxobutanoate <=> (S)-2-Aceto-2-hydroxybutanoate + CO2 (R08648, EC 2.2.1.6). Catalysed by acetolactate synthase I/II/III large subunit: Clocl_0647, Clocl_4066, Clocl_4144; acetolactate synthase I/III small subunit: Clocl_4143.
Step 7: (S)-2-Aceto-2-hydroxybutanoate <=> (R)-3-Hydroxy-3-methyl-2-oxopentanoate (R05069, EC 1.1.1.86). Catalysed by ketol-acid reductoisomerase: Clocl_4142.
Step 8: (R)-3-Hydroxy-3-methyl-2-oxopentanoate => (R)-2,3-Dihydroxy-3-methylpentanoate. (R)-2,3-Dihydroxy-3-methylpentanoate + NADP+ <=> (R)-3-Hydroxy-3-methyl-2-oxopentanoate + NADPH + H+ (R05068, EC 1.1.1.86). Catalysed by ketol-acid reductoisomerase: Clocl_4142.
Step 9: (R)-2,3-Dihydroxy-3-methylpentanoate => (S)-3-Methyl-2-oxopentanoic acid. (R)-2,3-Dihydroxy-3-methylpentanoate <=> (S)-3-Methyl-2-oxopentanoic acid + H2O (R05070, EC 4.2.1.9). Catalysed by dihydroxy-acid dehydratase: Clocl_0646.
Step 10: (S)-3-Methyl-2-oxopentanoic acid <=> L-Isoleucine. L-Isoleucine + 2-Oxoglutarate <=> (S)-3-Methyl-2-oxopentanoic acid + L-Glutamate (R02199, EC 2.6.1.42). Catalysed by branched-chain amino acid aminotransferase: Clocl_1354.

## Reaction sequence 2
Step 1: Oxaloacetate + Acetyl-CoA => Citrate. Citrate + CoA <=> Acetyl-CoA + H2O + Oxaloacetate (R00351, EC 2.3.3.1, 2.3.3.5). Catalysed by citrate synthase: Clocl_3344, Clocl_3833.
Step 2: Citrate => Isocitrate. Citrate <=> cis-Aconitate + H2O (R01325, EC 4.2.1.3). Catalysed by aconitate hydratase: Clocl_3832. Then: Isocitrate <=> cis-Aconitate + H2O (R01900, EC 4.2.1.3). Catalysed by aconitate hydratase: Clocl_3832. Alternatively: Citrate <=> Isocitrate (R01324, EC 4.2.1.3). Catalysed by aconitate hydratase: Clocl_3832.
Step 3: Isocitrate => 2-Oxoglutarate. Isocitrate + NADP+ <=> Oxalosuccinate + NADPH + H+ (R01899, EC 1.1.1.42). Catalysed by isocitrate dehydrogenase: Clocl_1077. Then: Oxalosuccinate <=> 2-Oxoglutarate + CO2 (R00268, EC 1.1.1.42). Catalysed by isocitrate dehydrogenase: Clocl_1077. Alternatively: Isocitrate + NADP+ <=> 2-Oxoglutarate + CO2 + NADPH + H+ (R00267, EC 1.1.1.42). Catalysed by isocitrate dehydrogenase: Clocl_1077.

## Reaction sequence 3
Step 1: L-Glutamate => N-Acetyl-L-glutamate. Acetyl-CoA + L-Glutamate <=> CoA + N-Acetyl-L-glutamate (R00259, EC 2.3.1.1). Catalysed by glutamate N-acetyltransferase / amino-acid N-acetyltransferase: Clocl_1103.
Step 2: N-Acetyl-L-glutamate => N-Acetyl-L-glutamate 5-phosphate. ATP + N-Acetyl-L-glutamate <=> ADP + N-Acetyl-L-glutamate 5-phosphate (R02649, EC 2.7.2.8). Catalysed by acetylglutamate kinase: Clocl_0492.
Step 3: N-Acetyl-L-glutamate 5-phosphate => N-Acetyl-L-glutamate 5-semialdehyde. N-Acetyl-L-glutamate 5-semialdehyde + Orthophosphate + NADP+ <=> N-Acetyl-L-glutamate 5-phosphate + NADPH + H+ (R03443, EC 1.2.1.38). Catalysed by N-acetyl-gamma-glutamyl-phosphate reductase: Clocl_0493.
Step 4: N-Acetyl-L-glutamate 5-semialdehyde => N-Acetylornithine. N-Acetylornithine + 2-Oxoglutarate <=> N-Acetyl-L-glutamate 5-semialdehyde + L-Glutamate (R02283, EC 2.6.1.11). Catalysed by acetylornithine/N-succinyldiaminopimelate aminotransferase: Clocl_0490.
Step 5: N-Acetylornithine => L-Ornithine. N-Acetylornithine + L-Glutamate <=> L-Ornithine + N-Acetyl-L-glutamate (R02282, EC 2.3.1.35). Catalysed by glutamate N-acetyltransferase / amino-acid N-acetyltransferase: Clocl_1103.

## Reaction sequence 4
Step 1: 3-Methyl-2-oxobutanoic acid + Acetyl-CoA => alpha-Isopropylmalate. alpha-Isopropylmalate + CoA <=> Acetyl-CoA + 3-Methyl-2-oxobutanoic acid + H2O (R01213, EC 2.3.3.13). Catalysed by 2-isopropylmalate synthase: Clocl_4140, Clocl_4141.
Step 2: alpha-Isopropylmalate => (2R,3S)-3-Isopropylmalate. alpha-Isopropylmalate <=> 2-Isopropylmaleate + H2O (R03968, EC 4.2.1.33). Catalysed by 3-isopropylmalate/(R)-2-methylmalate dehydratase large subunit: Clocl_2902; 3-isopropylmalate/(R)-2-methylmalate dehydratase small subunit: Clocl_2901. Then: (2R,3S)-3-Isopropylmalate <=> 2-Isopropylmaleate + H2O (R04001, EC 4.2.1.33). Catalysed by 3-isopropylmalate/(R)-2-methylmalate dehydratase large subunit: Clocl_2902; 3-isopropylmalate/(R)-2-methylmalate dehydratase small subunit: Clocl_2901.
Step 3: (2R,3S)-3-Isopropylmalate => 4-Methyl-2-oxopentanoate. (2R,3S)-3-Isopropylmalate + NAD+ <=> (2S)-2-Isopropyl-3-oxosuccinate + NADH + H+ (R04426, EC 1.1.1.85). Catalysed by 3-isopropylmalate dehydrogenase: Clocl_4061. Then: 4-Methyl-2-oxopentanoate + CO2 <=> (2S)-2-Isopropyl-3-oxosuccinate (R01652). Non-enzymatic.

## Reaction sequence 5 (genes listed for only part of it)
Step 1: Pyruvate => (R)-2-Methylmalate. Reaction R07399. No gene is listed for this step.
Step 2: (R)-2-Methylmalate => 2-Methylmaleate. (R)-2-Methylmalate <=> 2-Methylmaleate + H2O (R03896, EC 4.2.1.35). Catalysed by 3-isopropylmalate/(R)-2-methylmalate dehydratase large subunit: Clocl_2902; 3-isopropylmalate/(R)-2-methylmalate dehydratase small subunit: Clocl_2901.
Step 3: 2-Methylmaleate => D-erythro-3-Methylmalate. 2-Methylmaleate + H2O <=> D-erythro-3-Methylmalate (R03898, EC 4.2.1.35). Catalysed by 3-isopropylmalate/(R)-2-methylmalate dehydratase large subunit: Clocl_2902; 3-isopropylmalate/(R)-2-methylmalate dehydratase small subunit: Clocl_2901.
Step 4: D-erythro-3-Methylmalate => 2-Oxobutanoate. 2-Oxobutanoate + CO2 + NADH + H+ <=> D-erythro-3-Methylmalate + NAD+ (R00994, EC 1.1.1.85). Catalysed by 3-isopropylmalate dehydrogenase: Clocl_4061.

## Further reactions
L-Aspartate => 4-Phospho-L-aspartate. ATP + L-Aspartate <=> ADP + 4-Phospho-L-aspartate (R00480, EC 2.7.2.4). Catalysed by aspartate kinase: Clocl_2886.
4-Phospho-L-aspartate => L-Aspartate 4-semialdehyde. L-Aspartate 4-semialdehyde + Orthophosphate + NADP+ <=> 4-Phospho-L-aspartate + NADPH + H+ (R02291, EC 1.2.1.11). Catalysed by aspartate-semialdehyde dehydrogenase: Clocl_1416.
Links 2-Oxoglutarate + L-Phenylalanine and L-Glutamate + Phenylpyruvate. L-Phenylalanine + 2-Oxoglutarate <=> Phenylpyruvate + L-Glutamate (R00694, EC 2.6.1.1). Catalysed by aspartate aminotransferase: Clocl_1804; aspartate aminotransferase: Clocl_2562.
Links 2-Oxoglutarate + L-Tyrosine and L-Glutamate + 3-(4-Hydroxyphenyl)pyruvate. L-Tyrosine + 2-Oxoglutarate <=> 3-(4-Hydroxyphenyl)pyruvate + L-Glutamate (R00734, EC 2.6.1.1). Catalysed by aspartate aminotransferase: Clocl_1804; aspartate aminotransferase: Clocl_2562.
2-Oxoglutarate => Succinyl-CoA. 2 Reduced ferredoxin + Succinyl-CoA + CO2 + 2 H+ <=> 2 Oxidized ferredoxin + 2-Oxoglutarate + CoA (R01197, EC 1.2.7.11, 1.2.7.3). Catalysed by 2-oxoglutarate/2-oxoacid ferredoxin oxidoreductase subunit alpha: Clocl_1343; 2-oxoglutarate/2-oxoacid ferredoxin oxidoreductase subunit beta: Clocl_1344; 2-oxoglutarate ferredoxin oxidoreductase subunit delta: Clocl_1342; 2-oxoglutarate ferredoxin oxidoreductase subunit gamma: Clocl_1345.
Pyruvate => Acetyl-CoA. 2 Reduced ferredoxin + Acetyl-CoA + CO2 + 2 H+ <=> 2 Oxidized ferredoxin + Pyruvate + CoA (R01196, EC 1.2.7.1, 1.2.7.11). Catalysed by pyruvate ferredoxin oxidoreductase alpha subunit: Clocl_2720; pyruvate ferredoxin oxidoreductase beta subunit: Clocl_2719; pyruvate ferredoxin oxidoreductase delta subunit: Clocl_2721; pyruvate ferredoxin oxidoreductase gamma subunit: Clocl_2722; 2-oxoglutarate/2-oxoacid ferredoxin oxidoreductase subunit alpha: Clocl_1343; 2-oxoglutarate/2-oxoacid ferredoxin oxidoreductase subunit beta: Clocl_1344; pyruvate-ferredoxin/flavodoxin oxidoreductase: Clocl_0023, Clocl_0628, Clocl_0756.
Pyruvate => Acetyl-CoA. Pyruvate + CoA + Oxidized flavodoxin <=> Acetyl-CoA + CO2 + Reduced flavodoxin (R10866, EC 1.2.8.1). Catalysed by pyruvate-ferredoxin/flavodoxin oxidoreductase: Clocl_0023, Clocl_0628, Clocl_0756.
2-Oxobutanoate => Propanoyl-CoA. 2 Oxidized ferredoxin + 2-Oxobutanoate + CoA <=> 2 Reduced ferredoxin + Propanoyl-CoA + CO2 + 2 H+ (R01199, EC 1.2.7.1). Catalysed by pyruvate ferredoxin oxidoreductase alpha subunit: Clocl_2720; pyruvate ferredoxin oxidoreductase beta subunit: Clocl_2719; pyruvate ferredoxin oxidoreductase delta subunit: Clocl_2721; pyruvate ferredoxin oxidoreductase gamma subunit: Clocl_2722.
2-Oxobutanoate <=> (S)-2-Aminobutanoate. (S)-2-Aminobutanoate + 2-Oxoglutarate <=> 2-Oxobutanoate + L-Glutamate (R10991, EC 2.6.1.42). Catalysed by branched-chain amino acid aminotransferase: Clocl_1354.
Oxaloacetate <=> L-Aspartate. L-Aspartate + 2-Oxoglutarate <=> Oxaloacetate + L-Glutamate (R00355, EC 2.6.1.1). Catalysed by aspartate aminotransferase: Clocl_1804; aspartate aminotransferase: Clocl_2562.
alpha-Isopropylmalate => (2R,3S)-3-Isopropylmalate. (2R,3S)-3-Isopropylmalate <=> alpha-Isopropylmalate (R10170, EC 4.2.1.33). Catalysed by 3-isopropylmalate/(R)-2-methylmalate dehydratase large subunit: Clocl_2902; 3-isopropylmalate/(R)-2-methylmalate dehydratase small subunit: Clocl_2901.
(2R,3S)-3-Isopropylmalate => 4-Methyl-2-oxopentanoate. (2R,3S)-3-Isopropylmalate + NAD+ <=> 4-Methyl-2-oxopentanoate + CO2 + NADH + H+ (R10052, EC 1.1.1.85). Catalysed by 3-isopropylmalate dehydrogenase: Clocl_4061.
4-Methyl-2-oxopentanoate <=> L-Leucine. L-Leucine + 2-Oxoglutarate <=> 4-Methyl-2-oxopentanoate + L-Glutamate (R01090, EC 2.6.1.42). Catalysed by branched-chain amino acid aminotransferase: Clocl_1354.
2-(2'-Methylthio)ethylmalic acid <=> 3-(2'-Methylthio)ethylmalic acid (R08620, EC 4.2.1.170). Catalysed by 3-isopropylmalate/(R)-2-methylmalate dehydratase large subunit: Clocl_2902.
Links 2-Oxo-5-methylthiopentanoic acid and Homomethionine. 2-Oxo-5-methylthiopentanoic acid + L-Amino acid <=> Homomethionine + 2-Oxo acid (R08622, EC 2.6.1.-). Catalysed by branched-chain amino acid aminotransferase: Clocl_1354.
2-(3'-Methylthio)propylmalic acid <=> 3-(3'-Methylthio)propylmalic acid (R08624, EC 4.2.1.170). Catalysed by 3-isopropylmalate/(R)-2-methylmalate dehydratase large subunit: Clocl_2902.
Links 2-Oxo-6-methylthiohexanoic acid and Dihomomethionine. 2-Oxo-6-methylthiohexanoic acid + L-Amino acid <=> Dihomomethionine + 2-Oxo acid (R08626, EC 2.6.1.-). Catalysed by branched-chain amino acid aminotransferase: Clocl_1354.
2-(4'-Methylthio)butylmalic acid <=> 3-(4'-Methylthio)butylmalic acid (R08628, EC 4.2.1.170). Catalysed by 3-isopropylmalate/(R)-2-methylmalate dehydratase large subunit: Clocl_2902.
2-(5'-Methylthio)pentylmalic acid <=> 3-(5'-Methylthio)pentylmalic acid (R08634, EC 4.2.1.170). Catalysed by 3-isopropylmalate/(R)-2-methylmalate dehydratase large subunit: Clocl_2902.
2-(6'-Methylthio)hexylmalic acid <=> 3-(6'-Methylthio)hexylmalic acid (R08641, EC 4.2.1.170). Catalysed by 3-isopropylmalate/(R)-2-methylmalate dehydratase large subunit: Clocl_2902.
2-(7'-Methylthio)heptylmalic acid <=> 3-(7'-Methylthio)heptylmalic acid (R08645, EC 4.2.1.170). Catalysed by 3-isopropylmalate/(R)-2-methylmalate dehydratase large subunit: Clocl_2902.

Name of this pathway: 2-Oxocarboxylic acid metabolism - Acetivibrio clariflavus
KEGG pathway ccl01210
Class: Pathway map

2-Oxocarboxylic acids, also called 2-oxo acids and alpha-keto acids, are the most elementary set of metabolites that includes pyruvate (2-oxopropanoate), 2-oxobutanoate, oxaloacetate (2-oxosuccinate) and 2-oxoglutarate. This diagram illustrates the architecture of chain extension and modification reaction modules for 2-oxocarboxylic acids. The chain extension module RM001 is a tricarboxylic pathway where acetyl-CoA derived carbon is used to extend the chain length by one. The chain modification modules RM002 (including RM032) and RM033, together with a reductive amination step (RC00006 or RC00036), generate basic and branched-chain amino acids, respectively. The modification module RM030 is used in the biosynthesis of glucosinolates, a class of plant secondary metabolites, for conversion to oxime followed by addition of thio-glucose moiety. Furthermore, the chain extension from 2-oxoadipate to 2-oxosuberate is followed by coenzyme B biosynthesis in methonogenic archaea.

## Modules complete in this genome
Valine/isoleucine biosynthesis, pyruvate => valine / 2-oxobutanoate => isoleucine (M00019)
Ornithine biosynthesis, glutamate => ornithine (M00028)
Citrate cycle, first carbon oxidation, oxaloacetate => 2-oxoglutarate (M00010)
Leucine biosynthesis, 2-oxoisovalerate => 2-oxoisocaproate (M00432)
Pyruvate oxidation, pyruvate => acetyl-CoA (M00307)

## Related pathways
Citrate cycle (TCA cycle); Arginine biosynthesis; Alanine, aspartate and glutamate metabolism; Glycine, serine and threonine metabolism; Cysteine and methionine metabolism; Valine, leucine and isoleucine biosynthesis; Lysine biosynthesis; Pyruvate metabolism; Propanoate metabolism; Methane metabolism
